Cardiolipin Biosynthesis CL(14:1(11Z)/14:1(11Z)/16:1(9Z)/26:0) (PW009438)

Organism: Saccharomyces cerevisiae S288C
Source: YMDB

Reactions of these enzymes among the pathway's metabolites
1. PA(14:1(11Z)/14:1(11Z)) + Hydrogen Ion + Cytidine triphosphate => Pyrophosphate + CDP-DG(14:1(11Z)/14:1(11Z)); enzyme: Phosphatidate cytidylyltransferase (CDS1), Phosphatidate cytidylyltransferase, mitochondrial (TAM41)
2. CDP-DG(14:1(11Z)/14:1(11Z)) + Glycerol 3-phosphate => PGP(16:0/16:0) + Hydrogen Ion + Cytidine monophosphate; enzyme: CDP-diacylglycerol--glycerol-3-phosphate 3-phosphatidyltransferase (PGS1)
3. PGP(16:0/16:0) + water => phosphate + PG(16:0/16:0); enzyme: Phosphatidylglycerophosphatase GEP4, mitochondrial (GEP4)
4. PG(16:0/16:0) + CDP-DG(16:1(9Z)/26:0) => Cytidine monophosphate + Hydrogen Ion + CL(14:1(11Z)/14:1(11Z)/16:1(9Z)/26:0); enzyme: Cardiolipin synthase (CRD1)
5. CL(14:1(11Z)/14:1(11Z)/16:1(9Z)/26:0) => 1-MLCL(0:0/16:0/16:0/16:0); enzyme: Cld1p (N1P9W4)
6. 2-MLCL(16:0/16:0/16:0/0:0) => CL(14:1(11Z)/14:1(11Z)/16:1(9Z)/26:0); enzyme: Taz1p (N1NWI7)

Proteins
Probable 1-acyl-sn-glycerol-3-phosphate acyltransferase (SLC1, YDL052C, P33333); Glycerol-3-phosphate O-acyltransferase 1 (GPT1, YBL011W, P32784); Glycerol-3-phosphate O-acyltransferase 2 (GPT2, YKR067W, P36148); Lysophospholipid acyltransferase (ALE1, YOR175C, Q08548); CDP-diacylglycerol--glycerol-3-phosphate 3-phosphatidyltransferase (PGS1, YCL004W, P25578); Phosphatidate cytidylyltransferase (CDS1, YBR029C, P38221); Cardiolipin synthase (CRD1, YDL142C, Q07560); Lipase 5 (TGL5, YOR081C, Q12043); Lipase 4 (TGL4, YKR089C, P36165); Phosphatidylglycerophosphatase GEP4, mitochondrial (GEP4, YHR100C, P38812); Taz1p (N1NWI7); Cld1p (N1P9W4); Mitochondrial distribution and morphology protein 35 (MDM35, YKL053C-A, O60200); Mitochondrial distribution and morphology protein 10 (MDM10, YAL010C, P18409); Maintenance of mitochondrial morphology protein 1 (MMM1, YLL006W, P41800); Mitochondrial distribution and morphology protein 34 (MDM34, YGL219C, P53083); Phosphatidate cytidylyltransferase, mitochondrial (TAM41, YGR046W, P53230); Protein UPS1, mitochondrial (UPS1, YLR193C, Q05776); Lysophosphatidic acid:oleoyl-CoA acyltransferase 1 (LOA1, YPR139C, Q06508); Mitochondrial distribution and morphology protein 12 (MDM12, YOL009C, Q92328)

Metabolites
Coenzyme A; Glycerol 3-phosphate; Pyrophosphate; LPA(16:0/0:0); Cytidine triphosphate; Palmityl-CoA; Dihydroxyacetone phosphate; Cytidine monophosphate; NADPH; NADP; hexadec-2-enoyl-CoA; palmitoyl-CoA; hydron; water; phosphate; PA(16:0/16:1(9Z)); CL(14:1(11Z)/14:1(11Z)/16:1(9Z)/26:0); 1-MLCL(0:0/16:0/16:0/16:0); 2-MLCL(16:0/16:0/16:0/0:0); CDP-DG(14:1(11Z)/14:1(11Z)); CDP-DG(16:1(9Z)/26:0); PA(14:1(11Z)/14:1(11Z)); PGP(16:0/16:0); PG(16:0/16:0); Glycerone phosphate